Lactobacillus helveticus MTCC 5463 (Tjmoutinho/Lactobacillus): Vitamin B6 metabolism
Organism: Lactobacillus helveticus MTCC 5463
6 reactions and 3 genes.
The model file names no subsystems; reactions are grouped by the subsystem or pathway that their identifiers have in BiGG, VMH, KEGG or MetaCyc, so a group may be only a fragment of its pathway.

1. D-erythrose 4-phosphate:NAD+ oxidoreductase (rxn01331_c), EC 1.2.1.72
   H2O + NAD + D-Erythrose4-phosphate -> NADH + 2 H+ + 4-Phosphoerythronate  (cytosol)
   Genes: 947827_._8_._peg_._2440

2. ATP:pyridoxal 5'-phosphotransferase (rxn00124_c), EC 2.7.1.35
   ATP + Pyridoxal <-> ADP + Pyridoxal phosphate + H+  (cytosol)
   Genes: 947827_._8_._peg_._426

3. ATP:pyridoxine 5'-phosphotransferase (rxn01396_c), EC 2.7.1.-, 2.7.1.35
   ATP + Pyridoxol <-> ADP + H+ + Pyridoxine phosphate  (cytosol)
   Genes: 947827_._8_._peg_._426

4. ATP:pyridoxal 5'-phosphotransferase (rxn01807_c), EC 2.7.1.35
   ATP + PM <-> ADP + H+ + Pyridoxamine phosphate  (cytosol)
   Genes: 947827_._8_._peg_._426

5. O-Phospho-4-hydroxy-L-threonine:2-oxoglutarate aminotransferase (rxn03445_c), EC 2.6.1.52
   2-Oxoglutarate + 4-(Phosphonooxy)-threonine <-> L-Glutamate + 2-Oxo-3-hydroxy-4-phosphobutanoate  (cytosol)
   Genes: 947827_._8_._peg_._141

6. Pyridoxal 5-phosphate synthase (rxn05144_c)
   L-Glutamine + Glyceraldehyde3-phosphate + D-Ribulose5-phosphate -> 3 H2O + Phosphate + Pyridoxal phosphate + L-Glutamate + H+  (cytosol)